Pathway: Nitrogen cycle - Shewanella spartinae
KEGG pathway sspa01310
Organism: Shewanella spartinae (Prokaryotes > Bacteria > other Gammaproteobacteria > Shewanella)
Projected from a reference pathway through KEGG orthologs, so not all of it need apply to this organism.
Class: Pathway map

[Denitrification, nitrate => nitrogen (module M00529, partly present)]
1) Nitrate => Nitrite. Nitrite + Acceptor + H2O <=> Nitrate + Reduced acceptor (R00798, EC 1.7.99.-). Catalysed by nitrate reductase (cytochrome): napA (K0I31_09120), napA (K0I31_16630); nitrate reductase (cytochrome), electron transfer subunit: K0I31_09125, K0I31_16645.
Alternative to step 1: Nitrate => Nitrite. 2 Ferrocytochrome + Nitrate <=> 2 Ferricytochrome + Nitrite + H2O (R03071, EC 1.9.6.1). Catalysed by nitrate reductase (cytochrome): napA.
2) Nitrite => Nitric oxide. Nitric oxide + H2O + Ferricytochrome c <=> Nitrite + Ferrocytochrome c + H+ (R00783, EC 1.7.2.1). Catalysed by nitrite reductase (NO-forming): nirK (K0I31_17240). Alternatively: Nitric oxide + H2O + Oxidized azurin <=> Nitrite + Reduced azurin + H+ (R00785, EC 1.7.2.1). Catalysed by nitrite reductase (NO-forming): nirK.
3) Nitric oxide => Nitrous oxide. 2 Nitric oxide + 2 Ferrocytochrome c + 2 H+ <=> Nitrous oxide + 2 Ferricytochrome c + H2O (R00294, EC 1.7.2.5). Catalysed by nitric oxide reductase subunit B: K0I31_03345.
4) Nitrous oxide => Nitrogen. Nitrogen + 2 Ferricytochrome c + H2O <=> Nitrous oxide + 2 Ferrocytochrome c + 2 H+ (R02804, EC 1.7.2.4). Catalysed by nitrous-oxide reductase: K0I31_17585.

[Further reactions]
Nitrite => Ammonia. Ammonia + 2 H2O + 6 Ferricytochrome c <=> Nitrite + 6 Ferrocytochrome c + 6 H+ (R05712, EC 1.7.2.2). Catalysed by nitrite reductase (cytochrome c-552): K0I31_02555, nrfA (K0I31_04295).
